Organism: Mus musculus
Category: Metabolite Pathway / Metabolic

Steps
1. NADH + Dihydroxyacetone phosphate + Hydrogen Ion => NAD + Glycerol 3-phosphate; catalysed by Glycerol-3-phosphate dehydrogenase [NAD(+)], cytoplasmic (Gpd1)
2. alpha-Linolenoyl-CoA + Glycerol 3-phosphate => Coenzyme A + LPA(18:3(9Z,12Z,15Z)/0:0); catalysed by Glycerol-3-phosphate acyltransferase 1, mitochondrial (Gpam)
3. Transport: LPA(18:3(9Z,12Z,15Z)/0:0) [Mitochondrial Outer Membrane] => LPA(18:3(9Z,12Z,15Z)/0:0) [Endoplasmic Reticulum Membrane]
4. Osbondoyl-CoA + LPA(18:3(9Z,12Z,15Z)/0:0) => Coenzyme A + PA(18:3(9Z,12Z,15Z)/22:5(4Z,7Z,10Z,13Z,16Z)); catalysed by 1-acyl-sn-glycerol-3-phosphate acyltransferase beta (Agpat2)
5. PA(18:3(9Z,12Z,15Z)/22:5(4Z,7Z,10Z,13Z,16Z)) + Water => DG(18:3(9Z,12Z,15Z)/22:5(4Z,7Z,10Z,13Z,16Z)/0:0) + Phosphate; catalysed by Phosphatidate phosphatase LPIN1 (Lpin1)
6. Nervonoyl-CoA + DG(18:3(9Z,12Z,15Z)/22:5(4Z,7Z,10Z,13Z,16Z)/0:0) => Coenzyme A + TG(18:3(9Z,12Z,15Z)/22:5(4Z,7Z,10Z,13Z,16Z)/24:1(15Z)); catalysed by Diacylglycerol O-acyltransferase 1 (Dgat1)

Linked pathways
Glycolysis via Dihydroxyacetone phosphate

Proteins
Diacylglycerol O-acyltransferase 1 (Dgat1, Q9Z2A7); Glycerol-3-phosphate acyltransferase 1, mitochondrial (Gpam, Q61586); Phosphatidate phosphatase LPIN1 (Lpin1, Q91ZP3); 1-acyl-sn-glycerol-3-phosphate acyltransferase beta (Agpat2, Q8K3K7); Glycerol-3-phosphate dehydrogenase [NAD(+)], cytoplasmic (Gpd1, P13707)

Metabolites
Coenzyme A; DG(18:3(9Z,12Z,15Z)/22:5(4Z,7Z,10Z,13Z,16Z)/0:0); Dihydroxyacetone phosphate; Glycerol 3-phosphate; Hydrogen Ion; LPA(18:3(9Z,12Z,15Z)/0:0); NAD; NADH; Nervonoyl-CoA; Osbondoyl-CoA; PA(18:3(9Z,12Z,15Z)/22:5(4Z,7Z,10Z,13Z,16Z)); Phosphate; TG(18:3(9Z,12Z,15Z)/22:5(4Z,7Z,10Z,13Z,16Z)/24:1(15Z)); Water; alpha-Linolenoyl-CoA

Summary
A triglyceride (TG, triacylglycerol, TAG, or triacylglyceride) is an ester derived from glycerol and three fatty acids. Triglycerides are the main constituents of body fat in humans and other animals, as well as vegetable fat. They are also present in the blood to enable the bidirectional transference of adipose fat and blood glucose from the liver, and are a major component of human skin oils (Wikipedia). De novo biosynthesis of triglycerides is also known as the phosphatidic acid pathway, and it is mainly associated with the liver and adipose tissue. All membrane-localized enzymes are coloured dark green in the image. First, dihydroxyacetone phosphate (or glycerone phosphate) from glycolysis is used by the cytosolic enzyme glycerol-3-phosphate dehydrogenase [NAD(+)] to synthesize sn-glycerol 3-phosphate. Second, the mitochondrial outer membrane enzyme glycerol-3-phosphate acyltransferase esterifies an acyl-group to the sn-1 position of sn-glycerol 3-phosphate to form 1-acyl-sn-glycerol 3-phosphate (lysophosphatidic acid or LPA). The next three steps are localized to the endoplasmic reticulum membrane. The enzyme 1-acyl-sn-glycerol-3-phosphate acyltransferase converts LPA into phosphatidic acid (1,2-diacyl-sn-glycerol 3-phosphate) by esterifying an acyl-group to the sn-2 position of the glycerol backbone. Next, magnesium-dependent phosphatidate phosphatase catalyzes the conversion of phosphatidic acid into diacylglycerol. Last, the enzyme diacylglycerol O-acyltransferase synthesizes triacylglycerol from diacylglycerol and a fatty acyl-CoA.

References
PMID 8944226, PMID 3027100, PMID 3755721, PMID 3015943, PMID 11792863, PMID 11138012, PMID 16141072

Pathway: De Novo Triacylglycerol Biosynthesis TG(18:3(9Z,12Z,15Z)/22:5(4Z,7Z,10Z,13Z,16Z)/24:1(15Z)) (SMP0067252, PW068262)